55565.562 (emmamglass/ProbioticsAndWomensHealth): D-Glutamine and D-glutamate metabolism
Organism: Actinomyces graevenitzii
3 reactions and 5 genes.
The model file names no subsystems; reactions are grouped by the subsystem or pathway that their identifiers have in BiGG, VMH, KEGG or MetaCyc, so a group may be only a fragment of its pathway.
The model names genes by KEGG entries, such as air:NCTC12972_00612. These are probably homologs, not this organism's own genes.

1. UDP-N-acetylmuramate:L-alanine ligase (ADP-forming), EC 6.3.2.8
   UDP-MurNAc + ATP + L-Alanine -> UDP-N-acetylmuramoyl-L-alanine + ADP + Phosphate + H+  (cytosol)
   Genes: air:NCTC12972_00612 or ndk:I601_2734

2. UDP-N-acetylmuramoyl-L-alanine:D-glutamate ligase(ADP-forming), EC 6.3.2.9
   UDP-N-acetylmuramoyl-L-alanine + ATP + D-Glutamate -> UDP-N-acetylmuramoyl-L-alanyl-D-glutamate + ADP + Phosphate + H+  (cytosol)
   Genes: air:NCTC12972_00609 or hni:W911_16390

3. Glutamate Racemase, EC 5.1.1.3
   L-Glutamate <-> D-Glutamate  (cytosol)
   Genes: actz:CWT12_08665

Genes: air:NCTC12972_00612, ndk:I601_2734, actz:CWT12_08665, air:NCTC12972_00609, hni:W911_16390